A KEGG organism pathway
Organism: Anoxybacillus flavithermus (Prokaryotes > Bacteria > Bacilli > Anoxybacillus) (part 1 of 3)
The steps and any description are KEGG's general ones. This genome's genes are matched to them by orthology.

Reaction sequence 1:
Step 1: Pyruvate <=> (S)-2-Acetolactate. (S)-2-Acetolactate + CO2 <=> 2 Pyruvate (R00226, EC 2.2.1.6). Catalysed by acetolactate synthase I/II/III large subunit: Aflv_0220, ilvB (Aflv_0591), ilvB (Aflv_1245); acetolactate synthase I/III small subunit: ilvH (Aflv_0592).
Step 2: (S)-2-Acetolactate <=> 3-Hydroxy-3-methyl-2-oxobutanoic acid (R05071, EC 1.1.1.86). Catalysed by ketol-acid reductoisomerase: ilvC (Aflv_0593).
Step 3: 3-Hydroxy-3-methyl-2-oxobutanoic acid <=> (R)-2,3-Dihydroxy-3-methylbutanoate. (R)-2,3-Dihydroxy-3-methylbutanoate + NADP+ <=> 3-Hydroxy-3-methyl-2-oxobutanoic acid + NADPH + H+ (R04440, EC 1.1.1.86). Catalysed by ketol-acid reductoisomerase: ilvC.
- Alternative to steps 2-3: (S)-2-Acetolactate => (R)-2,3-Dihydroxy-3-methylbutanoate. (R)-2,3-Dihydroxy-3-methylbutanoate + NADP+ <=> (S)-2-Acetolactate + NADPH + H+ (R04439, EC 1.1.1.86). Catalysed by ketol-acid reductoisomerase: ilvC.
Step 4: (R)-2,3-Dihydroxy-3-methylbutanoate <=> 3-Methyl-2-oxobutanoic acid. (R)-2,3-Dihydroxy-3-methylbutanoate <=> 3-Methyl-2-oxobutanoic acid + H2O (R04441, EC 4.2.1.9). Catalysed by dihydroxy-acid dehydratase: ilvD (Aflv_1238).
Step 5: 3-Methyl-2-oxobutanoic acid <=> L-Valine. L-Valine + 2-Oxoglutarate <=> 3-Methyl-2-oxobutanoic acid + L-Glutamate (R01214, EC 2.6.1.42). Catalysed by branched-chain amino acid aminotransferase: dat (Aflv_0590).
Step 6: New starting compound: 2-Oxobutanoate <=> (S)-2-Aceto-2-hydroxybutanoate. Pyruvate + 2-Oxobutanoate <=> (S)-2-Aceto-2-hydroxybutanoate + CO2 (R08648, EC 2.2.1.6). Catalysed by acetolactate synthase I/II/III large subunit: Aflv_0220, ilvB; acetolactate synthase I/III small subunit: ilvH.
Step 7: (S)-2-Aceto-2-hydroxybutanoate <=> (R)-3-Hydroxy-3-methyl-2-oxopentanoate (R05069, EC 1.1.1.86). Catalysed by ketol-acid reductoisomerase: ilvC.
Step 8: (R)-3-Hydroxy-3-methyl-2-oxopentanoate <=> (R)-2,3-Dihydroxy-3-methylpentanoate. (R)-2,3-Dihydroxy-3-methylpentanoate + NADP+ <=> (R)-3-Hydroxy-3-methyl-2-oxopentanoate + NADPH + H+ (R05068, EC 1.1.1.86). Catalysed by ketol-acid reductoisomerase: ilvC.
Step 9: (R)-2,3-Dihydroxy-3-methylpentanoate <=> (S)-3-Methyl-2-oxopentanoic acid. (R)-2,3-Dihydroxy-3-methylpentanoate <=> (S)-3-Methyl-2-oxopentanoic acid + H2O (R05070, EC 4.2.1.9). Catalysed by dihydroxy-acid dehydratase: ilvD.
Step 10: (S)-3-Methyl-2-oxopentanoic acid <=> L-Isoleucine. L-Isoleucine + 2-Oxoglutarate <=> (S)-3-Methyl-2-oxopentanoic acid + L-Glutamate (R02199, EC 2.6.1.42). Catalysed by branched-chain amino acid aminotransferase: dat.

Reaction sequence 2:
Step 1: 5-Phospho-alpha-D-ribose 1-diphosphate <=> 1-(5-Phospho-D-ribosyl)-ATP. 1-(5-Phospho-D-ribosyl)-ATP + Diphosphate <=> ATP + 5-Phospho-alpha-D-ribose 1-diphosphate (R01071, EC 2.4.2.17). Catalysed by ATP phosphoribosyltransferase: hisG (Aflv_2536); ATP phosphoribosyltransferase regulatory subunit: hisZ (Aflv_2537).
Step 2: 1-(5-Phospho-D-ribosyl)-ATP <=> Phosphoribosyl-AMP. 1-(5-Phospho-D-ribosyl)-ATP + H2O <=> Phosphoribosyl-AMP + Diphosphate (R04035, EC 3.6.1.31). Catalysed by phosphoribosyl-AMP cyclohydrolase / phosphoribosyl-ATP pyrophosphohydrolase: hisI (Aflv_2530).
Step 3: Phosphoribosyl-AMP <=> 5-(5-Phospho-D-ribosylaminoformimino)-1-(5-phosphoribosyl)-imidazole-4-carboxamide. Phosphoribosyl-AMP + H2O <=> 5-(5-Phospho-D-ribosylaminoformimino)-1-(5-phosphoribosyl)-imidazole-4-carboxamide (R04037, EC 3.5.4.19). Catalysed by phosphoribosyl-AMP cyclohydrolase / phosphoribosyl-ATP pyrophosphohydrolase: hisI.
Step 4: 5-(5-Phospho-D-ribosylaminoformimino)-1-(5-phosphoribosyl)-imidazole-4-carboxamide <=> N-(5'-Phospho-D-1'-ribulosylformimino)-5-amino-1-(5''-phospho-D-ribosyl)-4-imidazolecarboxamide (R04640, EC 5.3.1.16). Catalysed by phosphoribosylformimino-5-aminoimidazole carboxamide ribotide isomerase: hisA (Aflv_2532).
Step 5: N-(5'-Phospho-D-1'-ribulosylformimino)-5-amino-1-(5''-phospho-D-ribosyl)-4-imidazolecarboxamide <=> D-erythro-1-(Imidazol-4-yl)glycerol 3-phosphate. N-(5'-Phospho-D-1'-ribulosylformimino)-5-amino-1-(5''-phospho-D-ribosyl)-4-imidazolecarboxamide + L-Glutamine <=> D-erythro-1-(Imidazol-4-yl)glycerol 3-phosphate + 1-(5'-Phosphoribosyl)-5-amino-4-imidazolecarboxamide + L-Glutamate (R04558, EC 4.3.2.10). Catalysed by imidazole glycerol-phosphate synthase subunit HisF: hisF (Aflv_2531); imidazole glycerol-phosphate synthase subunit HisH: hisH (Aflv_2533).
Step 6: D-erythro-1-(Imidazol-4-yl)glycerol 3-phosphate <=> 3-(Imidazol-4-yl)-2-oxopropyl phosphate. D-erythro-1-(Imidazol-4-yl)glycerol 3-phosphate <=> 3-(Imidazol-4-yl)-2-oxopropyl phosphate + H2O (R03457, EC 4.2.1.19). Catalysed by imidazoleglycerol-phosphate dehydratase: hisB (Aflv_2534).
Step 7: 3-(Imidazol-4-yl)-2-oxopropyl phosphate <=> L-Histidinol phosphate. L-Histidinol phosphate + 2-Oxoglutarate <=> 3-(Imidazol-4-yl)-2-oxopropyl phosphate + L-Glutamate (R03243, EC 2.6.1.9). Catalysed by histidinol-phosphate aminotransferase: hisC (Aflv_1107).
Step 8: L-Histidinol phosphate <=> L-Histidinol. L-Histidinol phosphate + H2O <=> L-Histidinol + Orthophosphate (R03013, EC 3.1.3.15). Catalysed by histidinol-phosphatase (PHP family): hisJ (Aflv_0468), hisJ (Aflv_1054).
Step 9: L-Histidinol <=> L-Histidinal. L-Histidinol + NAD+ <=> L-Histidinal + NADH + H+ (R03012, EC 1.1.1.23). Catalysed by histidinol dehydrogenase: hisD (Aflv_2535).
Step 10: L-Histidinal <=> L-Histidine. L-Histidinal + H2O + NAD+ <=> L-Histidine + NADH + H+ (R01163, EC 1.1.1.23). Catalysed by histidinol dehydrogenase: hisD.

Reaction sequence 3:
Step 1: GTP <=> 2,5-Diamino-6-(5-phospho-D-ribosylamino)pyrimidin-4(3H)-one. GTP + 4 H2O <=> Formate + 2,5-Diamino-6-(5-phospho-D-ribosylamino)pyrimidin-4(3H)-one + 2 Orthophosphate (R00425, EC 3.5.4.25). Catalysed by 3,4-dihydroxy 2-butanone 4-phosphate synthase / GTP cyclohydrolase II: ribA (Aflv_1017).
Step 2: 2,5-Diamino-6-(5-phospho-D-ribosylamino)pyrimidin-4(3H)-one <=> 5-Amino-6-(5'-phosphoribosylamino)uracil. 2,5-Diamino-6-(5-phospho-D-ribosylamino)pyrimidin-4(3H)-one + H2O <=> 5-Amino-6-(5'-phosphoribosylamino)uracil + Ammonia (R03459, EC 3.5.4.26). Catalysed by diaminohydroxyphosphoribosylaminopyrimidine deaminase / 5-amino-6-(5-phosphoribosylamino)uracil reductase: ribD (Aflv_1015).
Step 3: 5-Amino-6-(5'-phosphoribosylamino)uracil <=> 5-Amino-6-(5'-phospho-D-ribitylamino)uracil. 5-Amino-6-(5'-phospho-D-ribitylamino)uracil + NADP+ <=> 5-Amino-6-(5'-phosphoribosylamino)uracil + NADPH + H+ (R03458, EC 1.1.1.193). Catalysed by diaminohydroxyphosphoribosylaminopyrimidine deaminase / 5-amino-6-(5-phosphoribosylamino)uracil reductase: ribD.
Step 4: 5-Amino-6-(5'-phospho-D-ribitylamino)uracil <=> 5-Amino-6-(1-D-ribitylamino)uracil. 5-Amino-6-(5'-phospho-D-ribitylamino)uracil + H2O <=> 5-Amino-6-(1-D-ribitylamino)uracil + Orthophosphate (R07280, EC 3.1.3.104). Catalysed by 5-amino-6-(5-phospho-D-ribitylamino)uracil phosphatase: Aflv_2156.
Step 5: New starting compound: D-Ribulose 5-phosphate <=> L-3,4-Dihydroxybutan-2-one 4-phosphate. D-Ribulose 5-phosphate <=> L-3,4-Dihydroxybutan-2-one 4-phosphate + Formate (R07281, EC 4.1.99.12). Catalysed by 3,4-dihydroxy 2-butanone 4-phosphate synthase / GTP cyclohydrolase II: ribA.
Step 6: 5-Amino-6-(1-D-ribitylamino)uracil + L-3,4-Dihydroxybutan-2-one 4-phosphate <=> 6,7-Dimethyl-8-(D-ribityl)lumazine. 5-Amino-6-(1-D-ribitylamino)uracil + L-3,4-Dihydroxybutan-2-one 4-phosphate <=> 6,7-Dimethyl-8-(D-ribityl)lumazine + 2 H2O + Orthophosphate (R04457, EC 2.5.1.78). Catalysed by 6,7-dimethyl-8-ribityllumazine synthase: ribH (Aflv_1018).
Step 7: 6,7-Dimethyl-8-(D-ribityl)lumazine <=> Riboflavin. 2 6,7-Dimethyl-8-(D-ribityl)lumazine <=> Riboflavin + 5-Amino-6-(1-D-ribitylamino)uracil (R00066, EC 2.5.1.9). Catalysed by riboflavin synthase: ribE (Aflv_1016).
Step 8: Riboflavin <=> FMN. ATP + Riboflavin <=> ADP + FMN (R00549, EC 2.7.1.26). Catalysed by riboflavin kinase / FMN adenylyltransferase: ribC (Aflv_1691).
Step 9: FMN <=> FAD. ATP + FMN <=> Diphosphate + FAD (R00161, EC 2.7.7.2). Catalysed by riboflavin kinase / FMN adenylyltransferase: ribC.

Reaction sequence 4:
Step 1: D-Glyceraldehyde 3-phosphate + Pyruvate <=> 1-Deoxy-D-xylulose 5-phosphate. Pyruvate + D-Glyceraldehyde 3-phosphate <=> 1-Deoxy-D-xylulose 5-phosphate + CO2 (R05636, EC 2.2.1.7). Catalysed by 1-deoxy-D-xylulose-5-phosphate synthase: dxs (Aflv_0948).
Step 2: 1-Deoxy-D-xylulose 5-phosphate <=> 2-C-Methyl-D-erythritol 4-phosphate. 2-C-Methyl-D-erythritol 4-phosphate + NADP+ <=> 1-Deoxy-D-xylulose 5-phosphate + NADPH + H+ (R05688, EC 1.1.1.267). Catalysed by 1-deoxy-D-xylulose-5-phosphate reductoisomerase: dxr (Aflv_1703).
Step 3: 2-C-Methyl-D-erythritol 4-phosphate <=> 4-(Cytidine 5'-diphospho)-2-C-methyl-D-erythritol. 2-C-Methyl-D-erythritol 4-phosphate + CTP <=> 4-(Cytidine 5'-diphospho)-2-C-methyl-D-erythritol + Diphosphate (R05633, EC 2.7.7.60). Catalysed by 2-C-methyl-D-erythritol 4-phosphate cytidylyltransferase: ispD (Aflv_0080).
Step 4: 4-(Cytidine 5'-diphospho)-2-C-methyl-D-erythritol <=> 2-Phospho-4-(cytidine 5'-diphospho)-2-C-methyl-D-erythritol. 4-(Cytidine 5'-diphospho)-2-C-methyl-D-erythritol + ATP <=> 2-Phospho-4-(cytidine 5'-diphospho)-2-C-methyl-D-erythritol + ADP (R05634, EC 2.7.1.148). Catalysed by 4-diphosphocytidyl-2-C-methyl-D-erythritol kinase: ispE (Aflv_0039).
Step 5: 2-Phospho-4-(cytidine 5'-diphospho)-2-C-methyl-D-erythritol <=> 2-C-Methyl-D-erythritol 2,4-cyclodiphosphate. 2-Phospho-4-(cytidine 5'-diphospho)-2-C-methyl-D-erythritol <=> 2-C-Methyl-D-erythritol 2,4-cyclodiphosphate + CMP (R05637, EC 4.6.1.12). Catalysed by 2-C-methyl-D-erythritol 2,4-cyclodiphosphate synthase: ispF (Aflv_0081).
Step 6: 2-C-Methyl-D-erythritol 2,4-cyclodiphosphate <=> 1-Hydroxy-2-methyl-2-butenyl 4-diphosphate. 2-C-Methyl-D-erythritol 2,4-cyclodiphosphate + 2 Reduced ferredoxin <=> 1-Hydroxy-2-methyl-2-butenyl 4-diphosphate + H2O + 2 Oxidized ferredoxin (R08689, EC 1.17.7.1). Catalysed by (E)-4-hydroxy-3-methylbut-2-enyl-diphosphate synthase: ispG (Aflv_0872). Alternatively: 1-Hydroxy-2-methyl-2-butenyl 4-diphosphate + H2O + Oxidized flavodoxin <=> 2-C-Methyl-D-erythritol 2,4-cyclodiphosphate + Reduced flavodoxin (R10859, EC 1.17.7.3). Catalysed by (E)-4-hydroxy-3-methylbut-2-enyl-diphosphate synthase: ispG.
Step 7: 1-Hydroxy-2-methyl-2-butenyl 4-diphosphate <=> Isopentenyl diphosphate. 1-Hydroxy-2-methyl-2-butenyl 4-diphosphate + 2 Reduced ferredoxin + 2 H+ <=> Isopentenyl diphosphate + 2 Oxidized ferredoxin + H2O (R05884, EC 1.17.7.4). Catalysed by 4-hydroxy-3-methylbut-2-en-1-yl diphosphate reductase: ispH (Aflv_0861).
Step 8: Isopentenyl diphosphate <=> Dimethylallyl diphosphate (R01123, EC 5.3.3.2). Catalysed by isopentenyl-diphosphate Delta-isomerase: Aflv_1080.

Reaction sequence 5:
Step 1: L-Glutamyl-tRNA(Glu) <=> (S)-4-Amino-5-oxopentanoate. L-Glutamyl-tRNA(Glu) + NADPH + H+ <=> (S)-4-Amino-5-oxopentanoate + tRNA(Glu) + NADP+ (R04109, EC 1.2.1.70). Catalysed by glutamyl-tRNA reductase: hemA (Aflv_0605).
Step 2: (S)-4-Amino-5-oxopentanoate <=> 5-Aminolevulinate. 5-Aminolevulinate <=> (S)-4-Amino-5-oxopentanoate (R02272, EC 5.4.3.8). Catalysed by glutamate-1-semialdehyde 2,1-aminomutase: gsaB (Aflv_0363), hemL (Aflv_0610).
Step 3: 5-Aminolevulinate <=> Porphobilinogen. 2 5-Aminolevulinate <=> Porphobilinogen + 2 H2O (R00036, EC 4.2.1.24). Catalysed by porphobilinogen synthase: hemB (Aflv_0609).
Step 4: Porphobilinogen <=> Hydroxymethylbilane. 4 Porphobilinogen + H2O <=> Hydroxymethylbilane + 4 Ammonia (R00084, EC 2.5.1.61). Catalysed by hydroxymethylbilane synthase: hemC (Aflv_0607).
Step 5: Hydroxymethylbilane <=> Uroporphyrinogen III. Hydroxymethylbilane <=> Uroporphyrinogen III + H2O (R03165, EC 4.2.1.75). Catalysed by uroporphyrinogen-III synthase: hemD (Aflv_0608), Aflv_1473.
Step 6: Uroporphyrinogen III <=> Precorrin 2. 2 S-Adenosyl-L-methionine + Uroporphyrinogen III <=> 2 S-Adenosyl-L-homocysteine + Precorrin 2 (R03194, EC 2.1.1.107). Catalysed by uroporphyrin-III C-methyltransferase: Aflv_0312, Aflv_2168.
Step 7: Precorrin 2 <=> Sirohydrochlorin. Precorrin 2 + NAD+ <=> Sirohydrochlorin + NADH + H+ (R03947, EC 1.3.1.76). Catalysed by precorrin-2 dehydrogenase: Aflv_0310.
Step 8: Sirohydrochlorin <=> Siroheme. Siroheme + 2 H+ <=> Fe2+ + Sirohydrochlorin (R02864, EC 4.99.1.4). Catalysed by sirohydrochlorin ferrochelatase: Aflv_0311.

Reaction sequence 6:
Step 1: Phosphoenolpyruvate + D-Erythrose 4-phosphate <=> 2-Dehydro-3-deoxy-D-arabino-heptonate 7-phosphate. Phosphoenolpyruvate + D-Erythrose 4-phosphate + H2O <=> 2-Dehydro-3-deoxy-D-arabino-heptonate 7-phosphate + Orthophosphate (R01826, EC 2.5.1.54). Catalysed by 3-deoxy-7-phosphoheptulonate synthase / chorismate mutase: aroA (Aflv_0457).
Step 2: 2-Dehydro-3-deoxy-D-arabino-heptonate 7-phosphate <=> 3-Dehydroquinate. 2-Dehydro-3-deoxy-D-arabino-heptonate 7-phosphate <=> 3-Dehydroquinate + Orthophosphate (R03083, EC 4.2.3.4). Catalysed by 3-dehydroquinate synthase: aroB (Aflv_1099).
Step 3: 3-Dehydroquinate <=> 3-Dehydroshikimate. 3-Dehydroquinate <=> 3-Dehydroshikimate + H2O (R03084, EC 4.2.1.10). Catalysed by 3-dehydroquinate dehydratase II: Aflv_0928.
Step 4: 3-Dehydroshikimate <=> Shikimate. Shikimate + NADP+ <=> 3-Dehydroshikimate + NADPH + H+ (R02413, EC 1.1.1.25). Catalysed by shikimate dehydrogenase: aroD (Aflv_0813).
Step 5: Shikimate <=> Shikimate 3-phosphate. ATP + Shikimate <=> ADP + Shikimate 3-phosphate (R02412, EC 2.7.1.71). Catalysed by shikimate kinase: aroK (Aflv_0911).
Step 6: Shikimate 3-phosphate <=> 5-O-(1-Carboxyvinyl)-3-phosphoshikimate. Phosphoenolpyruvate + Shikimate 3-phosphate <=> Orthophosphate + 5-O-(1-Carboxyvinyl)-3-phosphoshikimate (R03460, EC 2.5.1.19). Catalysed by 3-phosphoshikimate 1-carboxyvinyltransferase: aroE (Aflv_1109).
Step 7: 5-O-(1-Carboxyvinyl)-3-phosphoshikimate <=> Chorismate. 5-O-(1-Carboxyvinyl)-3-phosphoshikimate <=> Chorismate + Orthophosphate (R01714, EC 4.2.3.5). Catalysed by chorismate synthase: Aflv_1098.

Reaction sequence 7:
Step 1: Acetyl-CoA + Oxaloacetate <=> Citrate. Citrate + CoA <=> Acetyl-CoA + H2O + Oxaloacetate (R00351, EC 2.3.3.1, 2.3.3.5). Catalysed by citrate synthase: citZ (Aflv_0504).
Step 2: Citrate <=> cis-Aconitate. Citrate <=> cis-Aconitate + H2O (R01325, EC 4.2.1.3). Catalysed by aconitate hydratase: citB (Aflv_1492).
Step 3: cis-Aconitate <=> Isocitrate. Isocitrate <=> cis-Aconitate + H2O (R01900, EC 4.2.1.3). Catalysed by aconitate hydratase: citB.
Step 4: Isocitrate <=> Glyoxylate. Isocitrate <=> Succinate + Glyoxylate (R00479, EC 4.1.3.1). Catalysed by isocitrate/methylisocitrate lyase: Aflv_2241.
Step 5: Acetyl-CoA + Glyoxylate <=> (S)-Malate. (S)-Malate + CoA <=> Acetyl-CoA + H2O + Glyoxylate (R00472, EC 2.3.3.9). Catalysed by malate synthase: Aflv_1570.
Step 6: (S)-Malate <=> Oxaloacetate. (S)-Malate + NAD+ <=> Oxaloacetate + NADH + H+ (R00342, EC 1.1.1.37). Catalysed by malate dehydrogenase: mdh (Aflv_0506).

Reaction sequence 8:
Step 1: L-Aspartate <=> 4-Phospho-L-aspartate. ATP + L-Aspartate <=> ADP + 4-Phospho-L-aspartate (R00480, EC 2.7.2.4). Catalysed by aspartate kinase: dapG (Aflv_1682), Aflv_2648.
Step 2: 4-Phospho-L-aspartate <=> L-Aspartate 4-semialdehyde. L-Aspartate 4-semialdehyde + Orthophosphate + NADP+ <=> 4-Phospho-L-aspartate + NADPH + H+ (R02291, EC 1.2.1.11). Catalysed by aspartate-semialdehyde dehydrogenase: asd (Aflv_1683).
Step 3: L-Aspartate 4-semialdehyde <=> L-Homoserine. L-Homoserine + NAD+ <=> L-Aspartate 4-semialdehyde + NADH + H+ (R01773, EC 1.1.1.3). Catalysed by homoserine dehydrogenase: hom (Aflv_2414). Alternatively: L-Homoserine + NADP+ <=> L-Aspartate 4-semialdehyde + NADPH + H+ (R01775, EC 1.1.1.3). Catalysed by homoserine dehydrogenase: hom.
Step 4: L-Homoserine <=> O-Phospho-L-homoserine. ATP + L-Homoserine <=> ADP + O-Phospho-L-homoserine (R01771, EC 2.7.1.39). Catalysed by homoserine kinase: thrB (Aflv_2412).
Step 5: O-Phospho-L-homoserine <=> L-Threonine. O-Phospho-L-homoserine + H2O <=> L-Threonine + Orthophosphate (R01466, EC 4.2.3.1). Catalysed by threonine synthase: thrC (Aflv_2413).

Reaction sequence 9:
Step 1: L-Valine <=> 3-Methyl-2-oxobutanoic acid. Reaction R01214 (dat), as in step 5 of reaction sequence 1.
Step 2: 3-Methyl-2-oxobutanoic acid <=> 2-Dehydropantoate. 5,10-Methylenetetrahydrofolate + 3-Methyl-2-oxobutanoic acid + H2O <=> Tetrahydrofolate + 2-Dehydropantoate (R01226, EC 2.1.2.11). Catalysed by 3-methyl-2-oxobutanoate hydroxymethyltransferase: panB (Aflv_1126).
Step 3: 2-Dehydropantoate <=> (R)-Pantoate. (R)-Pantoate + NADP+ <=> 2-Dehydropantoate + NADPH + H+ (R02472, EC 1.1.1.169). Catalysed by 2-dehydropantoate 2-reductase: Aflv_1841.
Step 4: New starting compound: L-Aspartate <=> beta-Alanine. L-Aspartate <=> beta-Alanine + CO2 (R00489, EC 4.1.1.11). Catalysed by aspartate 1-decarboxylase: panD (Aflv_1128).
Step 5: (R)-Pantoate + beta-Alanine <=> Pantothenate. ATP + (R)-Pantoate + beta-Alanine <=> AMP + Diphosphate + Pantothenate (R02473, EC 6.3.2.1). Catalysed by pantoate--beta-alanine ligase: panC (Aflv_1127).

Reaction sequence 10:
Step 1: 3-Methyl-2-oxobutanoic acid + Acetyl-CoA <=> alpha-Isopropylmalate. alpha-Isopropylmalate + CoA <=> Acetyl-CoA + 3-Methyl-2-oxobutanoic acid + H2O (R01213, EC 2.3.3.13). Catalysed by 2-isopropylmalate synthase: leuA (Aflv_0594).
Step 2: alpha-Isopropylmalate <=> (2R,3S)-3-Isopropylmalate. alpha-Isopropylmalate <=> 2-Isopropylmaleate + H2O (R03968, EC 4.2.1.33). Catalysed by 3-isopropylmalate/(R)-2-methylmalate dehydratase large subunit: leuC (Aflv_0596); 3-isopropylmalate/(R)-2-methylmalate dehydratase small subunit: leuD (Aflv_0597). Then: (2R,3S)-3-Isopropylmalate <=> 2-Isopropylmaleate + H2O (R04001, EC 4.2.1.33). Catalysed by 3-isopropylmalate/(R)-2-methylmalate dehydratase large subunit: leuC; 3-isopropylmalate/(R)-2-methylmalate dehydratase small subunit: leuD.
Step 3: (2R,3S)-3-Isopropylmalate => 4-Methyl-2-oxopentanoate. (2R,3S)-3-Isopropylmalate + NAD+ <=> (2S)-2-Isopropyl-3-oxosuccinate + NADH + H+ (R04426, EC 1.1.1.85). Catalysed by 3-isopropylmalate dehydrogenase: leuB (Aflv_0595). Then: 4-Methyl-2-oxopentanoate + CO2 <=> (2S)-2-Isopropyl-3-oxosuccinate (R01652). Non-enzymatic.

Reaction sequence 11:
Step 1: Dimethylallyl diphosphate + Isopentenyl diphosphate <=> Geranyl diphosphate. Dimethylallyl diphosphate + Isopentenyl diphosphate <=> Diphosphate + Geranyl diphosphate (R01658, EC 2.5.1.1). Catalysed by geranylgeranyl diphosphate synthase, type II: Aflv_0947.
Step 2: Geranyl diphosphate + Isopentenyl diphosphate <=> trans,trans-Farnesyl diphosphate. Geranyl diphosphate + Isopentenyl diphosphate <=> Diphosphate + trans,trans-Farnesyl diphosphate (R02003, EC 2.5.1.10). Catalysed by geranylgeranyl diphosphate synthase, type II: Aflv_0947.
Step 3: trans,trans-Farnesyl diphosphate + Isopentenyl diphosphate <=> Geranylgeranyl diphosphate. trans,trans-Farnesyl diphosphate + Isopentenyl diphosphate <=> Diphosphate + Geranylgeranyl diphosphate (R02061, EC 2.5.1.29). Catalysed by geranylgeranyl diphosphate synthase, type II: Aflv_0947.

Reaction sequence 12:
Step 1: L-Serine <=> O-Acetyl-L-serine. L-Serine + Acetyl-CoA <=> O-Acetyl-L-serine + CoA (R00586, EC 2.3.1.30). Catalysed by serine O-acetyltransferase: cysE (Aflv_0083).
Step 2: O-Acetyl-L-serine + Hydrogen sulfide <=> L-Cysteine. O-Acetyl-L-serine + Hydrogen sulfide <=> L-Cysteine + Acetate (R00897, EC 2.5.1.47). Catalysed by cysteine synthase: cysK (Aflv_0065), Aflv_1539.

Reaction sequence 13 (genes listed for only part of it):
Step 1: L-Glutamate <=> L-Glutamyl-tRNA(Glu). Reaction R05578. No gene is listed for this step.
Step 2: L-Glutamyl-tRNA(Glu) <=> (S)-4-Amino-5-oxopentanoate. Reaction R04109 (hemA), as in step 1 of reaction sequence 5.
Step 3: (S)-4-Amino-5-oxopentanoate <=> 5-Aminolevulinate. Reaction R02272 (gsaB, hemL), as in step 2 of reaction sequence 5.
Step 4: 5-Aminolevulinate <=> Porphobilinogen. Reaction R00036 (hemB), as in step 3 of reaction sequence 5.
Step 5: Porphobilinogen <=> Hydroxymethylbilane. Reaction R00084 (hemC), as in step 4 of reaction sequence 5.
Step 6: Hydroxymethylbilane <=> Uroporphyrinogen III. Reaction R03165 (hemD, Aflv_1473), as in step 5 of reaction sequence 5.
Step 7: Uroporphyrinogen III <=> Coproporphyrinogen III. Uroporphyrinogen III <=> Coproporphyrinogen III + 4 CO2 (R03197, EC 4.1.1.37). Catalysed by uroporphyrinogen decarboxylase: hemE (Aflv_2280).
Step 8: Coproporphyrinogen III <=> Protoporphyrinogen IX. Coproporphyrinogen III + 2 S-Adenosyl-L-methionine <=> Protoporphyrinogen IX + 2 CO2 + 2 L-Methionine + 2 5'-Deoxyadenosine (R06895, EC 1.3.98.3). Catalysed by oxygen-independent coproporphyrinogen III oxidase: hemN (Aflv_0832), hemZ (Aflv_2296).
Step 9: Protoporphyrinogen IX <=> Protoporphyrin. Protoporphyrinogen IX + 3 Oxygen <=> Protoporphyrin + 3 Hydrogen peroxide (R03222, EC 1.3.3.4). Catalysed by protoporphyrinogen/coproporphyrinogen III oxidase: hemY (Aflv_2278).
Step 10: Protoporphyrin <=> Heme. Protoporphyrin + Fe2+ <=> Heme + 2 H+ (R00310, EC 4.98.1.1). Catalysed by protoporphyrin/coproporphyrin ferrochelatase: hemH (Aflv_2279).

Reaction sequence 14 (genes listed for only part of it):
Step 1: Chorismate <=> Isochorismate (R01717, EC 5.4.4.2). Catalysed by menaquinone-specific isochorismate synthase: menF (Aflv_0380).
Step 2: Isochorismate <=> 2-Succinyl-5-enolpyruvyl-6-hydroxy-3-cyclohexene-1-carboxylate. Isochorismate + 2-Oxoglutarate <=> 2-Succinyl-5-enolpyruvyl-6-hydroxy-3-cyclohexene-1-carboxylate + CO2 (R08165, EC 2.2.1.9). Catalysed by 2-succinyl-5-enolpyruvyl-6-hydroxy-3-cyclohexene-1-carboxylate synthase: menD (Aflv_0381).
Step 3: 2-Succinyl-5-enolpyruvyl-6-hydroxy-3-cyclohexene-1-carboxylate <=> (1R,6R)-6-Hydroxy-2-succinylcyclohexa-2,4-diene-1-carboxylate. 2-Succinyl-5-enolpyruvyl-6-hydroxy-3-cyclohexene-1-carboxylate <=> (1R,6R)-6-Hydroxy-2-succinylcyclohexa-2,4-diene-1-carboxylate + Pyruvate (R08166, EC 4.2.99.20). Catalysed by 2-succinyl-6-hydroxy-2,4-cyclohexadiene-1-carboxylate synthase: Aflv_0382.
Step 4: (1R,6R)-6-Hydroxy-2-succinylcyclohexa-2,4-diene-1-carboxylate <=> 2-Succinylbenzoate. 2-Succinylbenzoate + H2O <=> (1R,6R)-6-Hydroxy-2-succinylcyclohexa-2,4-diene-1-carboxylate (R04031, EC 4.2.1.113). Catalysed by o-succinylbenzoate synthase: menC (Aflv_1313).
Step 5: 2-Succinylbenzoate <=> 2-Succinylbenzoyl-CoA. ATP + 2-Succinylbenzoate + CoA <=> AMP + Diphosphate + 2-Succinylbenzoyl-CoA (R04030, EC 6.2.1.26). Catalysed by o-succinylbenzoate---CoA ligase: menE (Aflv_0384).
Step 6: 2-Succinylbenzoyl-CoA <=> 1,4-Dihydroxy-2-naphthoyl-CoA. 2-Succinylbenzoyl-CoA <=> 1,4-Dihydroxy-2-naphthoyl-CoA + H2O (R07263, EC 4.1.3.36). Catalysed by naphthoate synthase: menB (Aflv_0383).
Step 7: 1,4-Dihydroxy-2-naphthoyl-CoA <=> 1,4-Dihydroxy-2-naphthoate. Reaction R07262. No gene is listed for this step.
Step 8: 1,4-Dihydroxy-2-naphthoate + all-trans-Polyprenyl diphosphate <=> Demethylmenaquinol. all-trans-Polyprenyl diphosphate + 1,4-Dihydroxy-2-naphthoate <=> Demethylmenaquinol + Diphosphate + CO2 (R10757, EC 2.5.1.74). Catalysed by 1,4-dihydroxy-2-naphthoate polyprenyltransferase: menA (Aflv_0379).
Step 9: Demethylmenaquinol <=> Menaquinol. Demethylmenaquinol + S-Adenosyl-L-methionine <=> Menaquinol + S-Adenosyl-L-homocysteine (R09736, EC 2.1.1.163). Catalysed by demethylmenaquinone methyltransferase / 2-methoxy-6-polyprenyl-1,4-benzoquinol methylase: menH (Aflv_1094).

Reaction sequence 15:
Step 1: L-Aspartate <=> 4-Phospho-L-aspartate. Reaction R00480 (dapG, Aflv_2648), as in step 1 of reaction sequence 8.
Step 2: 4-Phospho-L-aspartate <=> L-Aspartate 4-semialdehyde. Reaction R02291 (asd), as in step 2 of reaction sequence 8.
Step 3: L-Aspartate 4-semialdehyde <=> (2S,4S)-4-Hydroxy-2,3,4,5-tetrahydrodipicolinate. L-Aspartate 4-semialdehyde + Pyruvate <=> (2S,4S)-4-Hydroxy-2,3,4,5-tetrahydrodipicolinate + H2O (R10147, EC 4.3.3.7). Catalysed by 4-hydroxy-tetrahydrodipicolinate synthase: dapA (Aflv_1681).

This pathway is Biosynthesis of secondary metabolites - Anoxybacillus flavithermus.
KEGG pathway afl01110
Class: Pathway map
